ecModel (SysBioChalmers/EnzymeConstrained_humanModels): Fatty acid oxidation (part 6 of 7)
Organism: Homo sapiens
1025 reactions and 57 genes.

reaction | equation | compartment | EC | gene rule | PMID
PTE3xNo1: Peroxisomal Acyl Coenzyme A Thioesterase (No1) | H2O [peroxisome] + Pristanoyl Coenzyme A [peroxisome] + 8.4175e-07 prot_P49753 [extracellular] -> CoA [peroxisome] + H+ [peroxisome] + pristanic acid [peroxisome] | several | - | ACOT2 | -
arm_RE3074X: Long-Chain-Fatty-Acid- Coenzyme A Ligase (arm) | ATP + CoA + pristanic acid -> pmet_RE3074X | peroxisome | - | ACSL4 or ACSL3 or ACSL1 or ACSL5 | -
RE3074XNo1: Long-Chain-Fatty-Acid- Coenzyme A Ligase (No1) | 0.0095785 prot_O60488 [extracellular] + pmet_RE3074X [peroxisome] -> (2S)-pristanoyl-CoA [peroxisome] + AMP [peroxisome] + PPi [peroxisome] | several | - | ACSL4 | -
arm_RE3074X_REV: Long-Chain-Fatty-Acid- Coenzyme A Ligase (reversible) (arm) | (2S)-pristanoyl-CoA + AMP + PPi -> pmet_RE3074X_REV | peroxisome | - | ACSL4 or ACSL3 or ACSL1 or ACSL5 | -
RE3074X_REVNo1: Long-Chain-Fatty-Acid- Coenzyme A Ligase (reversible) (No1) | 0.00023148 prot_O60488 [extracellular] + pmet_RE3074X_REV [peroxisome] -> ATP [peroxisome] + CoA [peroxisome] + pristanic acid [peroxisome] | several | - | ACSL4 | -
RE3074X_REVNo2: Long-Chain-Fatty-Acid- Coenzyme A Ligase (reversible) (No2) | 0.00023148 prot_O95573 [extracellular] + pmet_RE3074X_REV [peroxisome] -> ATP [peroxisome] + CoA [peroxisome] + pristanic acid [peroxisome] | several | - | ACSL3 | -
RE3074X_REVNo3: Long-Chain-Fatty-Acid- Coenzyme A Ligase (reversible) (No3) | 0.00023148 prot_P33121 [extracellular] + pmet_RE3074X_REV [peroxisome] -> ATP [peroxisome] + CoA [peroxisome] + pristanic acid [peroxisome] | several | - | ACSL1 | -
RE3074X_REVNo4: Long-Chain-Fatty-Acid- Coenzyme A Ligase (reversible) (No4) | 0.00023148 prot_Q9ULC5 [extracellular] + pmet_RE3074X_REV [peroxisome] -> ATP [peroxisome] + CoA [peroxisome] + pristanic acid [peroxisome] | several | - | ACSL5 | -
RE3074XNo2: Long-Chain-Fatty-Acid- Coenzyme A Ligase (No2) | 0.0095785 prot_O95573 [extracellular] + pmet_RE3074X [peroxisome] -> (2S)-pristanoyl-CoA [peroxisome] + AMP [peroxisome] + PPi [peroxisome] | several | - | ACSL3 | -
RE3074XNo3: Long-Chain-Fatty-Acid- Coenzyme A Ligase (No3) | 0.0095785 prot_P33121 [extracellular] + pmet_RE3074X [peroxisome] -> (2S)-pristanoyl-CoA [peroxisome] + AMP [peroxisome] + PPi [peroxisome] | several | - | ACSL1 | -
RE3074XNo4: Long-Chain-Fatty-Acid- Coenzyme A Ligase (No4) | 0.0095785 prot_Q9ULC5 [extracellular] + pmet_RE3074X [peroxisome] -> (2S)-pristanoyl-CoA [peroxisome] + AMP [peroxisome] + PPi [peroxisome] | several | - | ACSL5 | -
PTE4xNo1: Peroxisomal Acyl Coenzyme A Thioesterase (No1) | H2O [peroxisome] + phytanoyl-CoA [peroxisome] + 8.4175e-07 prot_P49753 [extracellular] -> CoA [peroxisome] + H+ [peroxisome] + Phytanate [peroxisome] | several | - | ACOT2 | -
arm_r1251: Long-Chain-Fatty-Acid---Coa Ligase (arm) | ATP + CoA + palmitolate -> pmet_r1251 | endoplasmic reticulum | - | ACSL4 or ACSL3 or ACSL1 or ACSL5 | -
r1251No1: Long-Chain-Fatty-Acid---Coa Ligase (No1) | 0.0095785 prot_O60488 [extracellular] + pmet_r1251 [endoplasmic reticulum] -> AMP [endoplasmic reticulum] + PPi [endoplasmic reticulum] + (2E)-hexadecenoyl-CoA [endoplasmic reticulum] | several | - | ACSL4 | -
r1251No2: Long-Chain-Fatty-Acid---Coa Ligase (No2) | 0.0095785 prot_O95573 [extracellular] + pmet_r1251 [endoplasmic reticulum] -> AMP [endoplasmic reticulum] + PPi [endoplasmic reticulum] + (2E)-hexadecenoyl-CoA [endoplasmic reticulum] | several | - | ACSL3 | -
r1251No3: Long-Chain-Fatty-Acid---Coa Ligase (No3) | 0.0095785 prot_P33121 [extracellular] + pmet_r1251 [endoplasmic reticulum] -> AMP [endoplasmic reticulum] + PPi [endoplasmic reticulum] + (2E)-hexadecenoyl-CoA [endoplasmic reticulum] | several | - | ACSL1 | -
r1251No4: Long-Chain-Fatty-Acid---Coa Ligase (No4) | 0.0095785 prot_Q9ULC5 [extracellular] + pmet_r1251 [endoplasmic reticulum] -> AMP [endoplasmic reticulum] + PPi [endoplasmic reticulum] + (2E)-hexadecenoyl-CoA [endoplasmic reticulum] | several | - | ACSL5 | -
arm_r1252: Long-Chain-Fatty-Acid---Coa Ligase (arm) | ATP + CoA + palmitolate -> pmet_r1252 | cytosol | - | ACSL4 or ACSL3 or ACSL1 or ACSL5 | -
r1252No1: Long-Chain-Fatty-Acid---Coa Ligase (No1) | 0.0095785 prot_O60488 [extracellular] + pmet_r1252 [cytosol] -> AMP [cytosol] + PPi [cytosol] + (2E)-hexadecenoyl-CoA [cytosol] | several | - | ACSL4 | -
r1252No2: Long-Chain-Fatty-Acid---Coa Ligase (No2) | 0.0095785 prot_O95573 [extracellular] + pmet_r1252 [cytosol] -> AMP [cytosol] + PPi [cytosol] + (2E)-hexadecenoyl-CoA [cytosol] | several | - | ACSL3 | -
r1252No3: Long-Chain-Fatty-Acid---Coa Ligase (No3) | 0.0095785 prot_P33121 [extracellular] + pmet_r1252 [cytosol] -> AMP [cytosol] + PPi [cytosol] + (2E)-hexadecenoyl-CoA [cytosol] | several | - | ACSL1 | -
r1252No4: Long-Chain-Fatty-Acid---Coa Ligase (No4) | 0.0095785 prot_Q9ULC5 [extracellular] + pmet_r1252 [cytosol] -> AMP [cytosol] + PPi [cytosol] + (2E)-hexadecenoyl-CoA [cytosol] | several | - | ACSL5 | -
arm_r1253: Long-Chain-Fatty-Acid---Coa Ligase (arm) | ATP + CoA + 8 H+ + stearidonic acid -> pmet_r1253 | endoplasmic reticulum | - | ACSL4 or ACSL3 or ACSL1 or ACSL5 | -
r1253No1: Long-Chain-Fatty-Acid---Coa Ligase (No1) | 0.0095785 prot_O60488 [extracellular] + pmet_r1253 [endoplasmic reticulum] -> AMP [endoplasmic reticulum] + PPi [endoplasmic reticulum] + stearoyl-CoA [endoplasmic reticulum] | several | - | ACSL4 | -
r1253No2: Long-Chain-Fatty-Acid---Coa Ligase (No2) | 0.0095785 prot_O95573 [extracellular] + pmet_r1253 [endoplasmic reticulum] -> AMP [endoplasmic reticulum] + PPi [endoplasmic reticulum] + stearoyl-CoA [endoplasmic reticulum] | several | - | ACSL3 | -
r1253No3: Long-Chain-Fatty-Acid---Coa Ligase (No3) | 0.0095785 prot_P33121 [extracellular] + pmet_r1253 [endoplasmic reticulum] -> AMP [endoplasmic reticulum] + PPi [endoplasmic reticulum] + stearoyl-CoA [endoplasmic reticulum] | several | - | ACSL1 | -
r1253No4: Long-Chain-Fatty-Acid---Coa Ligase (No4) | 0.0095785 prot_Q9ULC5 [extracellular] + pmet_r1253 [endoplasmic reticulum] -> AMP [endoplasmic reticulum] + PPi [endoplasmic reticulum] + stearoyl-CoA [endoplasmic reticulum] | several | - | ACSL5 | -
arm_r1259: Long-Chain-Fatty-Acid---Coa Ligase (arm) | ATP + CoA + linolenate -> pmet_r1259 | endoplasmic reticulum | - | ACSL4 or ACSL3 or ACSL1 or ACSL5 | -
r1259No1: Long-Chain-Fatty-Acid---Coa Ligase (No1) | 0.0095785 prot_O60488 [extracellular] + pmet_r1259 [endoplasmic reticulum] -> AMP [endoplasmic reticulum] + gamma-linolenoyl-CoA [endoplasmic reticulum] + PPi [endoplasmic reticulum] | several | - | ACSL4 | -
r1259No2: Long-Chain-Fatty-Acid---Coa Ligase (No2) | 0.0095785 prot_O95573 [extracellular] + pmet_r1259 [endoplasmic reticulum] -> AMP [endoplasmic reticulum] + gamma-linolenoyl-CoA [endoplasmic reticulum] + PPi [endoplasmic reticulum] | several | - | ACSL3 | -
r1259No3: Long-Chain-Fatty-Acid---Coa Ligase (No3) | 0.0095785 prot_P33121 [extracellular] + pmet_r1259 [endoplasmic reticulum] -> AMP [endoplasmic reticulum] + gamma-linolenoyl-CoA [endoplasmic reticulum] + PPi [endoplasmic reticulum] | several | - | ACSL1 | -
r1259No4: Long-Chain-Fatty-Acid---Coa Ligase (No4) | 0.0095785 prot_Q9ULC5 [extracellular] + pmet_r1259 [endoplasmic reticulum] -> AMP [endoplasmic reticulum] + gamma-linolenoyl-CoA [endoplasmic reticulum] + PPi [endoplasmic reticulum] | several | - | ACSL5 | -
arm_r1481: Long-Chain-Acyl Coenzyme A Dehydrogenase (arm) | 3-oxooleoyl-CoA + CoA -> pmet_r1481 | mitochondria | - | (HADHB and ACAA2) or (ACAA1 and HADHB) | -
r1481No1: Long-Chain-Acyl Coenzyme A Dehydrogenase (No1) | 1.8769e-05 prot_P42765 [extracellular] + 1.8769e-05 prot_P55084 [extracellular] + pmet_r1481 [mitochondria] -> acetyl-CoA [mitochondria] + palmitoleoyl-CoA [mitochondria] | several | - | HADHB and ACAA2 | -
r1481No2: Long-Chain-Acyl Coenzyme A Dehydrogenase (No2) | 1.8769e-05 prot_P55084 [extracellular] + 1.8769e-05 prot_P09110 [extracellular] + pmet_r1481 [mitochondria] -> acetyl-CoA [mitochondria] + palmitoleoyl-CoA [mitochondria] | several | - | ACAA1 and HADHB | -
arm_RE2912M: Long-Chain-Fatty-Acid- Coenzyme A Ligase (arm) | ATP + CoA + palmitolate -> pmet_RE2912M | mitochondria | - | ACSL4 or ACSL3 or ACSL1 or ACSL5 | -
RE2912MNo1: Long-Chain-Fatty-Acid- Coenzyme A Ligase (No1) | 0.0095785 prot_O60488 [extracellular] + pmet_RE2912M [mitochondria] -> AMP [mitochondria] + palmitoleoyl-CoA [mitochondria] + PPi [mitochondria] | several | - | ACSL4 | -
RE2912MNo2: Long-Chain-Fatty-Acid- Coenzyme A Ligase (No2) | 0.0095785 prot_O95573 [extracellular] + pmet_RE2912M [mitochondria] -> AMP [mitochondria] + palmitoleoyl-CoA [mitochondria] + PPi [mitochondria] | several | - | ACSL3 | -
RE2912MNo3: Long-Chain-Fatty-Acid- Coenzyme A Ligase (No3) | 0.0095785 prot_P33121 [extracellular] + pmet_RE2912M [mitochondria] -> AMP [mitochondria] + palmitoleoyl-CoA [mitochondria] + PPi [mitochondria] | several | - | ACSL1 | -
RE2912MNo4: Long-Chain-Fatty-Acid- Coenzyme A Ligase (No4) | 0.0095785 prot_Q9ULC5 [extracellular] + pmet_RE2912M [mitochondria] -> AMP [mitochondria] + palmitoleoyl-CoA [mitochondria] + PPi [mitochondria] | several | - | ACSL5 | -
RE2998MNo1: Acyl Coenzyme A Oxidase (No1) | cis,cis-myristo-5,8-dienoyl-CoA [mitochondria] + O2 [mitochondria] + 12.8601 prot_Q15067 [extracellular] -> H2O2 [mitochondria] + trans-2-cis,cis-5,8-tetradecatrienoyl-CoA [mitochondria] | several | - | ACOX1 | -
arm_RE3110R: RE3110R (arm) | (6Z,9Z,12Z,15Z)-octadecatetraenoyl-CoA + H+ + malonyl-CoA -> pmet_RE3110R | endoplasmic reticulum | - | ELOVL5 or ELOVL1 or ELOVL6 | -
RE3110RNo1: RE3110R (No1) | 0.00010288 prot_Q9NYP7 [extracellular] + pmet_RE3110R [endoplasmic reticulum] -> CO2 [endoplasmic reticulum] + CoA [endoplasmic reticulum] + 3-keto-eicosa-8,11,14,17-all-cis-tetraenoyl-CoA [endoplasmic reticulum] | several | - | ELOVL5 | -
RE3112RNo1: RE3112R (No1) | H+ [endoplasmic reticulum] + NADPH [endoplasmic reticulum] + 3-keto-eicosa-8,11,14,17-all-cis-tetraenoyl-CoA [endoplasmic reticulum] + 3.8052e-06 prot_Q9BW60 [extracellular] -> NADP+ [endoplasmic reticulum] + 3(S)-hydroxy-all-cis-8,11,14,17-eicosatetraenoyl-CoA [endoplasmic reticulum] | several | - | ELOVL1 | -
RE3113RNo1: RE3113R (No1) | 3(S)-hydroxy-all-cis-8,11,14,17-eicosatetraenoyl-CoA [endoplasmic reticulum] + 1.4172e-07 prot_Q9BW60 [extracellular] -> H2O [endoplasmic reticulum] + eicosa-(2E,8Z,11Z,14Z,17Z)-pentaenoyl-CoA [endoplasmic reticulum] | several | - | ELOVL1 | -
RE3106RNo1: RE3106R (No1) | H+ [endoplasmic reticulum] + NADPH [endoplasmic reticulum] + eicosa-(2E,8Z,11Z,14Z,17Z)-pentaenoyl-CoA [endoplasmic reticulum] + 3.8052e-06 prot_Q9BW60 [extracellular] -> (8Z,11Z,14Z,17Z)-eicosatetraenoyl-CoA [endoplasmic reticulum] + NADP+ [endoplasmic reticulum] | several | - | ELOVL1 | -
arm_RE3170R: RE3170R (arm) | (8Z,11Z,14Z,17Z)-eicosatetraenoyl-CoA + H+ + malonyl-CoA -> pmet_RE3170R | endoplasmic reticulum | - | ELOVL5 or ELOVL1 or ELOVL6 | -
RE3170RNo1: RE3170R (No1) | 0.00010288 prot_Q9NYP7 [extracellular] + pmet_RE3170R [endoplasmic reticulum] -> CO2 [endoplasmic reticulum] + CoA [endoplasmic reticulum] + 3-oxo-docosa-10,13,16,19-all-cis-tetraenoyl-CoA [endoplasmic reticulum] | several | - | ELOVL5 | -
RE3171RNo1: RE3171R (No1) | H+ [endoplasmic reticulum] + NADPH [endoplasmic reticulum] + 3-oxo-docosa-10,13,16,19-all-cis-tetraenoyl-CoA [endoplasmic reticulum] + 3.8052e-06 prot_Q9BW60 [extracellular] -> NADP+ [endoplasmic reticulum] + 3(S)-hydroxy-docosa-10,13,16,19-all-cis-tetraenoyl-CoA [endoplasmic reticulum] | several | - | ELOVL1 | -
RE3172RNo1: RE3172R (No1) | 3(S)-hydroxy-docosa-10,13,16,19-all-cis-tetraenoyl-CoA [endoplasmic reticulum] + 1.4172e-07 prot_Q9BW60 [extracellular] -> H2O [endoplasmic reticulum] + trans,cis,cis,cis,cis-2,10,13,16,19-docosapentaenoyl-CoA [endoplasmic reticulum] | several | - | ELOVL1 | -
RE3169RNo1: RE3169R (No1) | H+ [endoplasmic reticulum] + NADPH [endoplasmic reticulum] + trans,cis,cis,cis,cis-2,10,13,16,19-docosapentaenoyl-CoA [endoplasmic reticulum] + 3.8052e-06 prot_Q9BW60 [extracellular] -> 10,13,16,19-docosatetraenoyl-CoA [endoplasmic reticulum] + NADP+ [endoplasmic reticulum] | several | - | ELOVL1 | -
arm_RE3174R: RE3174R (arm) | 10,13,16,19-docosatetraenoyl-CoA + H+ + malonyl-CoA -> pmet_RE3174R | endoplasmic reticulum | - | ELOVL5 or ELOVL1 or ELOVL6 | -
RE3174RNo1: RE3174R (No1) | 0.00010288 prot_Q9NYP7 [extracellular] + pmet_RE3174R [endoplasmic reticulum] -> CO2 [endoplasmic reticulum] + CoA [endoplasmic reticulum] + 3-oxo-tetracosa-12,15,18,21-all-cis-tetraenoyl-CoA [endoplasmic reticulum] | several | - | ELOVL5 | -
RE3175RNo1: RE3175R (No1) | H+ [endoplasmic reticulum] + NADPH [endoplasmic reticulum] + 3-oxo-tetracosa-12,15,18,21-all-cis-tetraenoyl-CoA [endoplasmic reticulum] + 3.8052e-06 prot_Q9BW60 [extracellular] -> NADP+ [endoplasmic reticulum] + 3(S)-hydroxy-tetracosa-12,15,18,21-all-cis-tetraenoyl-CoA [endoplasmic reticulum] | several | - | ELOVL1 | -
RE3176RNo1: RE3176R (No1) | 3(S)-hydroxy-tetracosa-12,15,18,21-all-cis-tetraenoyl-CoA [endoplasmic reticulum] + 1.4172e-07 prot_Q9BW60 [extracellular] -> H2O [endoplasmic reticulum] + trans,cis,cis,cis,cis-2,12,15,18,21-tetracosapentaenoyl-CoA [endoplasmic reticulum] | several | - | ELOVL1 | -
RE3173RNo1: RE3173R (No1) | H+ [endoplasmic reticulum] + NADPH [endoplasmic reticulum] + trans,cis,cis,cis,cis-2,12,15,18,21-tetracosapentaenoyl-CoA [endoplasmic reticulum] + 3.8052e-06 prot_Q9BW60 [extracellular] -> 12,15,18,21-tetracosatetraenoyl-CoA [endoplasmic reticulum] + NADP+ [endoplasmic reticulum] | several | - | ELOVL1 | -
RE3173R_REVNo1: RE3173R (reversible) (No1) | 12,15,18,21-tetracosatetraenoyl-CoA [endoplasmic reticulum] + NADP+ [endoplasmic reticulum] + 1.4172e-07 prot_Q9BW60 [extracellular] -> H+ [endoplasmic reticulum] + NADPH [endoplasmic reticulum] + trans,cis,cis,cis,cis-2,12,15,18,21-tetracosapentaenoyl-CoA [endoplasmic reticulum] | several | - | ELOVL1 | -
RE3176R_REVNo1: RE3176R (reversible) (No1) | H2O [endoplasmic reticulum] + trans,cis,cis,cis,cis-2,12,15,18,21-tetracosapentaenoyl-CoA [endoplasmic reticulum] + 1.4172e-07 prot_Q9BW60 [extracellular] -> 3(S)-hydroxy-tetracosa-12,15,18,21-all-cis-tetraenoyl-CoA [endoplasmic reticulum] | several | - | ELOVL1 | -
RE3175R_REVNo1: RE3175R (reversible) (No1) | NADP+ [endoplasmic reticulum] + 3(S)-hydroxy-tetracosa-12,15,18,21-all-cis-tetraenoyl-CoA [endoplasmic reticulum] + 1.4172e-07 prot_Q9BW60 [extracellular] -> H+ [endoplasmic reticulum] + NADPH [endoplasmic reticulum] + 3-oxo-tetracosa-12,15,18,21-all-cis-tetraenoyl-CoA [endoplasmic reticulum] | several | - | ELOVL1 | -
RE3174RNo2: RE3174R (No2) | 0.00010288 prot_Q9BW60 [extracellular] + pmet_RE3174R [endoplasmic reticulum] -> CO2 [endoplasmic reticulum] + CoA [endoplasmic reticulum] + 3-oxo-tetracosa-12,15,18,21-all-cis-tetraenoyl-CoA [endoplasmic reticulum] | several | - | ELOVL1 | -
RE3174RNo3: RE3174R (No3) | 0.00010288 prot_Q9H5J4 [extracellular] + pmet_RE3174R [endoplasmic reticulum] -> CO2 [endoplasmic reticulum] + CoA [endoplasmic reticulum] + 3-oxo-tetracosa-12,15,18,21-all-cis-tetraenoyl-CoA [endoplasmic reticulum] | several | - | ELOVL6 | -
RE3169R_REVNo1: RE3169R (reversible) (No1) | 10,13,16,19-docosatetraenoyl-CoA [endoplasmic reticulum] + NADP+ [endoplasmic reticulum] + 1.4172e-07 prot_Q9BW60 [extracellular] -> H+ [endoplasmic reticulum] + NADPH [endoplasmic reticulum] + trans,cis,cis,cis,cis-2,10,13,16,19-docosapentaenoyl-CoA [endoplasmic reticulum] | several | - | ELOVL1 | -
RE3172R_REVNo1: RE3172R (reversible) (No1) | H2O [endoplasmic reticulum] + trans,cis,cis,cis,cis-2,10,13,16,19-docosapentaenoyl-CoA [endoplasmic reticulum] + 1.4172e-07 prot_Q9BW60 [extracellular] -> 3(S)-hydroxy-docosa-10,13,16,19-all-cis-tetraenoyl-CoA [endoplasmic reticulum] | several | - | ELOVL1 | -
RE3171R_REVNo1: RE3171R (reversible) (No1) | NADP+ [endoplasmic reticulum] + 3(S)-hydroxy-docosa-10,13,16,19-all-cis-tetraenoyl-CoA [endoplasmic reticulum] + 1.4172e-07 prot_Q9BW60 [extracellular] -> H+ [endoplasmic reticulum] + NADPH [endoplasmic reticulum] + 3-oxo-docosa-10,13,16,19-all-cis-tetraenoyl-CoA [endoplasmic reticulum] | several | - | ELOVL1 | -
RE3170RNo2: RE3170R (No2) | 0.00010288 prot_Q9BW60 [extracellular] + pmet_RE3170R [endoplasmic reticulum] -> CO2 [endoplasmic reticulum] + CoA [endoplasmic reticulum] + 3-oxo-docosa-10,13,16,19-all-cis-tetraenoyl-CoA [endoplasmic reticulum] | several | - | ELOVL1 | -
RE3170RNo3: RE3170R (No3) | 0.00010288 prot_Q9H5J4 [extracellular] + pmet_RE3170R [endoplasmic reticulum] -> CO2 [endoplasmic reticulum] + CoA [endoplasmic reticulum] + 3-oxo-docosa-10,13,16,19-all-cis-tetraenoyl-CoA [endoplasmic reticulum] | several | - | ELOVL6 | -
RE3106R_REVNo1: RE3106R (reversible) (No1) | (8Z,11Z,14Z,17Z)-eicosatetraenoyl-CoA [endoplasmic reticulum] + NADP+ [endoplasmic reticulum] + 1.4172e-07 prot_Q9BW60 [extracellular] -> H+ [endoplasmic reticulum] + NADPH [endoplasmic reticulum] + eicosa-(2E,8Z,11Z,14Z,17Z)-pentaenoyl-CoA [endoplasmic reticulum] | several | - | ELOVL1 | -
RE3113R_REVNo1: RE3113R (reversible) (No1) | H2O [endoplasmic reticulum] + eicosa-(2E,8Z,11Z,14Z,17Z)-pentaenoyl-CoA [endoplasmic reticulum] + 1.4172e-07 prot_Q9BW60 [extracellular] -> 3(S)-hydroxy-all-cis-8,11,14,17-eicosatetraenoyl-CoA [endoplasmic reticulum] | several | - | ELOVL1 | -
RE3112R_REVNo1: RE3112R (reversible) (No1) | NADP+ [endoplasmic reticulum] + 3(S)-hydroxy-all-cis-8,11,14,17-eicosatetraenoyl-CoA [endoplasmic reticulum] + 1.4172e-07 prot_Q9BW60 [extracellular] -> H+ [endoplasmic reticulum] + NADPH [endoplasmic reticulum] + 3-keto-eicosa-8,11,14,17-all-cis-tetraenoyl-CoA [endoplasmic reticulum] | several | - | ELOVL1 | -
RE3110RNo2: RE3110R (No2) | 0.00010288 prot_Q9BW60 [extracellular] + pmet_RE3110R [endoplasmic reticulum] -> CO2 [endoplasmic reticulum] + CoA [endoplasmic reticulum] + 3-keto-eicosa-8,11,14,17-all-cis-tetraenoyl-CoA [endoplasmic reticulum] | several | - | ELOVL1 | -
RE3110RNo3: RE3110R (No3) | 0.00010288 prot_Q9H5J4 [extracellular] + pmet_RE3110R [endoplasmic reticulum] -> CO2 [endoplasmic reticulum] + CoA [endoplasmic reticulum] + 3-keto-eicosa-8,11,14,17-all-cis-tetraenoyl-CoA [endoplasmic reticulum] | several | - | ELOVL6 | -
arm_RE3120R: RE3120R (arm) | (5Z,8Z,11Z,14Z,17Z)-eicosapentaenoyl-CoA + H+ + malonyl-CoA -> pmet_RE3120R | endoplasmic reticulum | - | ELOVL5 or ELOVL1 or ELOVL6 | -
RE3120RNo1: RE3120R (No1) | 0.00010288 prot_Q9NYP7 [extracellular] + pmet_RE3120R [endoplasmic reticulum] -> CO2 [endoplasmic reticulum] + CoA [endoplasmic reticulum] + 3-oxo-docosa-7,10,13,16,19-all-cis-pentaenoyl-CoA [endoplasmic reticulum] | several | - | ELOVL5 | -
RE3121RNo1: RE3121R (No1) | H+ [endoplasmic reticulum] + NADPH [endoplasmic reticulum] + 3-oxo-docosa-7,10,13,16,19-all-cis-pentaenoyl-CoA [endoplasmic reticulum] + 3.8052e-06 prot_Q9BW60 [extracellular] -> NADP+ [endoplasmic reticulum] + 3(S)-hydroxy-docosa-7,10,13,16,19-all-cis-pentaenoyl-CoA [endoplasmic reticulum] | several | - | ELOVL1 | -
RE3122RNo1: RE3122R (No1) | 3(S)-hydroxy-docosa-7,10,13,16,19-all-cis-pentaenoyl-CoA [endoplasmic reticulum] + 1.4172e-07 prot_Q9BW60 [extracellular] -> H2O [endoplasmic reticulum] + 2-trans-7,10,13,16,19-all-cis-docosahexaenoyl-CoA [endoplasmic reticulum] | several | - | ELOVL1 | -
RE3119RNo1: RE3119R (No1) | H+ [endoplasmic reticulum] + NADPH [endoplasmic reticulum] + 2-trans-7,10,13,16,19-all-cis-docosahexaenoyl-CoA [endoplasmic reticulum] + 3.8052e-06 prot_Q9BW60 [extracellular] -> (7Z,10Z,13Z,16Z,19Z)-docosapentaenoyl-CoA [endoplasmic reticulum] + NADP+ [endoplasmic reticulum] | several | - | ELOVL1 | -
RE3119R_REVNo1: RE3119R (reversible) (No1) | (7Z,10Z,13Z,16Z,19Z)-docosapentaenoyl-CoA [endoplasmic reticulum] + NADP+ [endoplasmic reticulum] + 1.4172e-07 prot_Q9BW60 [extracellular] -> H+ [endoplasmic reticulum] + NADPH [endoplasmic reticulum] + 2-trans-7,10,13,16,19-all-cis-docosahexaenoyl-CoA [endoplasmic reticulum] | several | - | ELOVL1 | -
RE3122R_REVNo1: RE3122R (reversible) (No1) | H2O [endoplasmic reticulum] + 2-trans-7,10,13,16,19-all-cis-docosahexaenoyl-CoA [endoplasmic reticulum] + 1.4172e-07 prot_Q9BW60 [extracellular] -> 3(S)-hydroxy-docosa-7,10,13,16,19-all-cis-pentaenoyl-CoA [endoplasmic reticulum] | several | - | ELOVL1 | -
RE3121R_REVNo1: RE3121R (reversible) (No1) | NADP+ [endoplasmic reticulum] + 3(S)-hydroxy-docosa-7,10,13,16,19-all-cis-pentaenoyl-CoA [endoplasmic reticulum] + 1.4172e-07 prot_Q9BW60 [extracellular] -> H+ [endoplasmic reticulum] + NADPH [endoplasmic reticulum] + 3-oxo-docosa-7,10,13,16,19-all-cis-pentaenoyl-CoA [endoplasmic reticulum] | several | - | ELOVL1 | -
RE3120RNo2: RE3120R (No2) | 0.00010288 prot_Q9BW60 [extracellular] + pmet_RE3120R [endoplasmic reticulum] -> CO2 [endoplasmic reticulum] + CoA [endoplasmic reticulum] + 3-oxo-docosa-7,10,13,16,19-all-cis-pentaenoyl-CoA [endoplasmic reticulum] | several | - | ELOVL1 | -
RE3120RNo3: RE3120R (No3) | 0.00010288 prot_Q9H5J4 [extracellular] + pmet_RE3120R [endoplasmic reticulum] -> CO2 [endoplasmic reticulum] + CoA [endoplasmic reticulum] + 3-oxo-docosa-7,10,13,16,19-all-cis-pentaenoyl-CoA [endoplasmic reticulum] | several | - | ELOVL6 | -
arm_RE3161R: RE3161R (arm) | H+ + linoleoyl-CoA + malonyl-CoA -> pmet_RE3161R | endoplasmic reticulum | - | ELOVL5 or ELOVL1 or ELOVL6 | -
RE3161RNo1: RE3161R (No1) | 0.00010288 prot_Q9NYP7 [extracellular] + pmet_RE3161R [endoplasmic reticulum] -> CO2 [endoplasmic reticulum] + CoA [endoplasmic reticulum] + 3-oxoeicosa-cis,cis-11,14-dienoyl-CoA [endoplasmic reticulum] | several | - | ELOVL5 | -
RE3162RNo1: RE3162R (No1) | H+ [endoplasmic reticulum] + NADPH [endoplasmic reticulum] + 3-oxoeicosa-cis,cis-11,14-dienoyl-CoA [endoplasmic reticulum] + 3.8052e-06 prot_Q9BW60 [extracellular] -> NADP+ [endoplasmic reticulum] + (3S)-hydroxy-eicosa-cis,cis-11,14-dienoyl-CoA [endoplasmic reticulum] | several | - | ELOVL1 | -
RE3163RNo1: RE3163R (No1) | (3S)-hydroxy-eicosa-cis,cis-11,14-dienoyl-CoA [endoplasmic reticulum] + 1.4172e-07 prot_Q9BW60 [extracellular] -> H2O [endoplasmic reticulum] + trans,cis,cis-2,11,14-eicosatrienoyl-CoA [endoplasmic reticulum] | several | - | ELOVL1 | -
RE3164RNo1: RE3164R (No1) | H+ [endoplasmic reticulum] + NADPH [endoplasmic reticulum] + trans,cis,cis-2,11,14-eicosatrienoyl-CoA [endoplasmic reticulum] + 3.8052e-06 prot_Q9BW60 [extracellular] -> (11Z,14Z)-eicosadienoyl-CoA [endoplasmic reticulum] + NADP+ [endoplasmic reticulum] | several | - | ELOVL1 | -
RE3164R_REVNo1: RE3164R (reversible) (No1) | (11Z,14Z)-eicosadienoyl-CoA [endoplasmic reticulum] + NADP+ [endoplasmic reticulum] + 1.4172e-07 prot_Q9BW60 [extracellular] -> H+ [endoplasmic reticulum] + NADPH [endoplasmic reticulum] + trans,cis,cis-2,11,14-eicosatrienoyl-CoA [endoplasmic reticulum] | several | - | ELOVL1 | -
RE3163R_REVNo1: RE3163R (reversible) (No1) | H2O [endoplasmic reticulum] + trans,cis,cis-2,11,14-eicosatrienoyl-CoA [endoplasmic reticulum] + 1.4172e-07 prot_Q9BW60 [extracellular] -> (3S)-hydroxy-eicosa-cis,cis-11,14-dienoyl-CoA [endoplasmic reticulum] | several | - | ELOVL1 | -
RE3162R_REVNo1: RE3162R (reversible) (No1) | NADP+ [endoplasmic reticulum] + (3S)-hydroxy-eicosa-cis,cis-11,14-dienoyl-CoA [endoplasmic reticulum] + 1.4172e-07 prot_Q9BW60 [extracellular] -> H+ [endoplasmic reticulum] + NADPH [endoplasmic reticulum] + 3-oxoeicosa-cis,cis-11,14-dienoyl-CoA [endoplasmic reticulum] | several | - | ELOVL1 | -
RE3161RNo2: RE3161R (No2) | 0.00010288 prot_Q9BW60 [extracellular] + pmet_RE3161R [endoplasmic reticulum] -> CO2 [endoplasmic reticulum] + CoA [endoplasmic reticulum] + 3-oxoeicosa-cis,cis-11,14-dienoyl-CoA [endoplasmic reticulum] | several | - | ELOVL1 | -
RE3161RNo3: RE3161R (No3) | 0.00010288 prot_Q9H5J4 [extracellular] + pmet_RE3161R [endoplasmic reticulum] -> CO2 [endoplasmic reticulum] + CoA [endoplasmic reticulum] + 3-oxoeicosa-cis,cis-11,14-dienoyl-CoA [endoplasmic reticulum] | several | - | ELOVL6 | -
arm_RE3165R: RE3165R (arm) | dihomo-gamma-linolenoyl-CoA + H+ + malonyl-CoA -> pmet_RE3165R | endoplasmic reticulum | - | ELOVL5 or ELOVL1 or ELOVL6 | -
RE3165RNo1: RE3165R (No1) | 0.00010288 prot_Q9NYP7 [extracellular] + pmet_RE3165R [endoplasmic reticulum] -> CO2 [endoplasmic reticulum] + CoA [endoplasmic reticulum] + 3-oxo-docosa-cis,cis,cis-10,13,16-trienoyl-CoA [endoplasmic reticulum] | several | - | ELOVL5 | -
RE3166RNo1: RE3166R (No1) | H+ [endoplasmic reticulum] + NADPH [endoplasmic reticulum] + 3-oxo-docosa-cis,cis,cis-10,13,16-trienoyl-CoA [endoplasmic reticulum] + 3.8052e-06 prot_Q9BW60 [extracellular] -> NADP+ [endoplasmic reticulum] + 3(S)-hydroxy-10,13,16-all-cis-docosatrienoyl-CoA [endoplasmic reticulum] | several | - | ELOVL1 | -
RE3167RNo1: RE3167R (No1) | 3(S)-hydroxy-10,13,16-all-cis-docosatrienoyl-CoA [endoplasmic reticulum] + 1.4172e-07 prot_Q9BW60 [extracellular] -> H2O [endoplasmic reticulum] + trans,cis,cis,cis-2,10,13,16-docosatetraenoyl-CoA [endoplasmic reticulum] | several | - | ELOVL1 | -
RE3168RNo1: RE3168R (No1) | H+ [endoplasmic reticulum] + NADPH [endoplasmic reticulum] + trans,cis,cis,cis-2,10,13,16-docosatetraenoyl-CoA [endoplasmic reticulum] + 3.8052e-06 prot_Q9BW60 [extracellular] -> 10,13,16-docosatrienoyl-CoA [endoplasmic reticulum] + NADP+ [endoplasmic reticulum] | several | - | ELOVL1 | -
RE3168R_REVNo1: RE3168R (reversible) (No1) | 10,13,16-docosatrienoyl-CoA [endoplasmic reticulum] + NADP+ [endoplasmic reticulum] + 1.4172e-07 prot_Q9BW60 [extracellular] -> H+ [endoplasmic reticulum] + NADPH [endoplasmic reticulum] + trans,cis,cis,cis-2,10,13,16-docosatetraenoyl-CoA [endoplasmic reticulum] | several | - | ELOVL1 | -
RE3167R_REVNo1: RE3167R (reversible) (No1) | H2O [endoplasmic reticulum] + trans,cis,cis,cis-2,10,13,16-docosatetraenoyl-CoA [endoplasmic reticulum] + 1.4172e-07 prot_Q9BW60 [extracellular] -> 3(S)-hydroxy-10,13,16-all-cis-docosatrienoyl-CoA [endoplasmic reticulum] | several | - | ELOVL1 | -
RE3166R_REVNo1: RE3166R (reversible) (No1) | NADP+ [endoplasmic reticulum] + 3(S)-hydroxy-10,13,16-all-cis-docosatrienoyl-CoA [endoplasmic reticulum] + 1.4172e-07 prot_Q9BW60 [extracellular] -> H+ [endoplasmic reticulum] + NADPH [endoplasmic reticulum] + 3-oxo-docosa-cis,cis,cis-10,13,16-trienoyl-CoA [endoplasmic reticulum] | several | - | ELOVL1 | -
RE3165RNo2: RE3165R (No2) | 0.00010288 prot_Q9BW60 [extracellular] + pmet_RE3165R [endoplasmic reticulum] -> CO2 [endoplasmic reticulum] + CoA [endoplasmic reticulum] + 3-oxo-docosa-cis,cis,cis-10,13,16-trienoyl-CoA [endoplasmic reticulum] | several | - | ELOVL1 | -
RE3165RNo3: RE3165R (No3) | 0.00010288 prot_Q9H5J4 [extracellular] + pmet_RE3165R [endoplasmic reticulum] -> CO2 [endoplasmic reticulum] + CoA [endoplasmic reticulum] + 3-oxo-docosa-cis,cis,cis-10,13,16-trienoyl-CoA [endoplasmic reticulum] | several | - | ELOVL6 | -
arm_DOCO13EFATP: Absorption Or Uptake of 13-Docosenoic Acid into Cells (arm) | ATP [cytosol] + cis-erucic acid [extracellular] + CoA [cytosol] -> pmet_DOCO13EFATP [cytosol] | several | - | SLC27A5 or SLC27A1 or SLC27A3 or SLC27A4 | -
DOCO13EFATPNo1: Absorption Or Uptake of 13-Docosenoic Acid into Cells (No1) | 0.00017815 prot_Q9Y2P5 [extracellular] + pmet_DOCO13EFATP [cytosol] -> AMP [cytosol] + PPi [cytosol] + 13-Docosenoyl Coenzyme A [cytosol] | several | - | SLC27A5 | -
DOCO13EFATPNo2: Absorption Or Uptake of 13-Docosenoic Acid into Cells (No2) | 4.6296e-05 prot_Q6PCB7 [extracellular] + pmet_DOCO13EFATP [cytosol] -> AMP [cytosol] + PPi [cytosol] + 13-Docosenoyl Coenzyme A [cytosol] | several | - | SLC27A1 | -
DOCO13EFATPNo3: Absorption Or Uptake of 13-Docosenoic Acid into Cells (No3) | 4.6296e-05 prot_Q5K4L6 [extracellular] + pmet_DOCO13EFATP [cytosol] -> AMP [cytosol] + PPi [cytosol] + 13-Docosenoyl Coenzyme A [cytosol] | several | - | SLC27A3 | -
DOCO13EFATPNo4: Absorption Or Uptake of 13-Docosenoic Acid into Cells (No4) | 4.6296e-05 prot_Q6P1M0 [extracellular] + pmet_DOCO13EFATP [cytosol] -> AMP [cytosol] + PPi [cytosol] + 13-Docosenoyl Coenzyme A [cytosol] | several | - | SLC27A4 | -
FAOXC101C8xNo1: Fatty Acid Beta Oxidation (C10:1->C8:0), Peroxisomal (No1) | (2E)-decenoyl-CoA [peroxisome] + CoA [peroxisome] + H2O [peroxisome] + NAD+ [peroxisome] + 1.5288e-07 prot_Q08426 [extracellular] + 1.5288e-07 prot_P09110 [extracellular] + 1.5288e-07 prot_P51659 [extracellular] -> acetyl-CoA [peroxisome] + H+ [peroxisome] + NADH [peroxisome] + octanoyl-CoA [peroxisome] | several | - | ACAA1 and EHHADH and HSD17B4 | -
FAOXC121C10xNo1: Fatty Acid Beta Xoidation (C12:1->C10), Peroxisomal (No1) | (2E)-dodecenoyl-CoA [peroxisome] + CoA [peroxisome] + H2O [peroxisome] + NAD+ [peroxisome] + 1.5288e-07 prot_Q08426 [extracellular] + 1.5288e-07 prot_P09110 [extracellular] + 1.5288e-07 prot_P51659 [extracellular] -> acetyl-CoA [peroxisome] + decanoyl-CoA [peroxisome] + H+ [peroxisome] + NADH [peroxisome] | several | - | ACAA1 and EHHADH and HSD17B4 | -
FAOXC15BRC13BRxNo1: Fatty Acid Beta Oxidation (C15Br->C13Br), Peroxisomal (No1) | CoA [peroxisome] + H2O [peroxisome] + NAD+ [peroxisome] + O2 [peroxisome] + Pristanoyl Coenzyme A [peroxisome] + 1.5288e-07 prot_O15254 [extracellular] + 1.5288e-07 prot_Q08426 [extracellular] + 1.5288e-07 prot_P09110 [extracellular] + 1.5288e-07 prot_P51659 [extracellular] -> 4,8,12-trimethyltridecanoyl-CoA [peroxisome] + H+ [peroxisome] + H2O2 [peroxisome] + NADH [peroxisome] + propanoyl-CoA [peroxisome] | several | - | ACAA1 and ACOX3 and EHHADH and HSD17B4 | -
FAOXC13BRC11BRxNo1: Fatty Acid Beta Oxidation (C13Br->C11Br), Peroxisomal (No1) | 4,8,12-trimethyltridecanoyl-CoA [peroxisome] + CoA [peroxisome] + H2O [peroxisome] + NAD+ [peroxisome] + O2 [peroxisome] + 1.5288e-07 prot_O15254 [extracellular] + 1.5288e-07 prot_Q08426 [extracellular] + 1.5288e-07 prot_P09110 [extracellular] + 1.5288e-07 prot_P51659 [extracellular] -> acetyl-CoA [peroxisome] + H+ [peroxisome] + H2O2 [peroxisome] + NADH [peroxisome] + 2,6,10-Trimethyl Undecanoyl Coenzyme A [peroxisome] | several | - | ACAA1 and ACOX3 and EHHADH and HSD17B4 | -
FAOXC11BRC9BRxNo1: Fatty Acid Beta Oxidation (C11Br->C9Br), Peroxisomal (No1) | CoA [peroxisome] + H+ [peroxisome] + H2O [peroxisome] + NAD+ [peroxisome] + O2 [peroxisome] + 2,6,10-Trimethyl Undecanoyl Coenzyme A [peroxisome] + 1.5288e-07 prot_O15254 [extracellular] + 1.5288e-07 prot_Q08426 [extracellular] + 1.5288e-07 prot_P09110 [extracellular] + 1.5288e-07 prot_P51659 [extracellular] -> H2O2 [peroxisome] + NADH [peroxisome] + propanoyl-CoA [peroxisome] + 4,8 Dimethylnonanoyl Coenzyme A [peroxisome] | several | - | ACAA1 and ACOX3 and EHHADH and HSD17B4 | -
FAOXC15NADPxNo1: Fatty Acid Alpha Oxidation (2-Hydroxyphytanoyl Coenzyme A) (NADP), Peroxisomal (No1) | 2-hydroxyphytanoyl-CoA [peroxisome] + H2O [peroxisome] + NADP+ [peroxisome] + 7.4873e-05 prot_P51648 [extracellular] + 7.4873e-05 prot_Q9UJ83 [extracellular] -> formyl-CoA [peroxisome] + 2 H+ [peroxisome] + NADPH [peroxisome] + pristanic acid [peroxisome] | several | - | ALDH3A2 and HACL1 | -
RE3072X_REVNo1: RE3072X (reversible) (No1) | 2(S)-pristanal [peroxisome] + formyl-CoA [peroxisome] + 2.0576e-06 prot_Q9UJ83 [extracellular] -> 3(S)-2-Hydroxyphytanoyl Coenzyme A [peroxisome] | several | - | HACL1 | -
RE3072XNo1: RE3072X (No1) | 3(S)-2-Hydroxyphytanoyl Coenzyme A [peroxisome] + 2.0576e-06 prot_Q9UJ83 [extracellular] -> 2(S)-pristanal [peroxisome] + formyl-CoA [peroxisome] | several | - | HACL1 | -
FAOXC15NADxNo1: Fatty Acid Alpha Oxidation (2-Hydroxyphytanoyl Coenzyme A) (NAD), Peroxisomal (No1) | 2-hydroxyphytanoyl-CoA [peroxisome] + H2O [peroxisome] + NAD+ [peroxisome] + 7.9365e-05 prot_P51648 [extracellular] + 7.9365e-05 prot_Q9UJ83 [extracellular] -> formyl-CoA [peroxisome] + 2 H+ [peroxisome] + NADH [peroxisome] + pristanic acid [peroxisome] | several | - | ALDH3A2 and HACL1 | -
FAOXC17C15mNo1: Fatty Acid Beta Oxidation (C17->C15), Mitochondrial (No1) | CoA [mitochondria] + FAD [mitochondria] + H2O [mitochondria] + heptadecanoyl-CoA [mitochondria] + NAD+ [mitochondria] + 6.825e-06 prot_P49748 [extracellular] + 6.825e-06 prot_P40939 [extracellular] + 6.825e-06 prot_P55084 [extracellular] -> acetyl-CoA [mitochondria] + FADH2 [mitochondria] + H+ [mitochondria] + NADH [mitochondria] + pentadecanoyl-CoA [mitochondria] | several | - | ACADVL and HADHA and HADHB | -
arm_FAOXC150m: Beta Oxidation of Long Chain Fatty Acid (Odd Chain) (arm) | 6 CoA + 6 FAD + 6 H2O + 6 NAD+ + pentadecanoyl-CoA -> pmet_FAOXC150m | mitochondria | - | ACADM or ACADS | -
FAOXC150mNo1: Beta Oxidation of Long Chain Fatty Acid (Odd Chain) (No1) | 1.4468e-05 prot_P11310 [extracellular] + pmet_FAOXC150m [mitochondria] -> 6 acetyl-CoA [mitochondria] + 6 FADH2 [mitochondria] + 6 H+ [mitochondria] + 6 NADH [mitochondria] + propanoyl-CoA [mitochondria] | several | - | ACADM | -
FAOXC150mNo2: Beta Oxidation of Long Chain Fatty Acid (Odd Chain) (No2) | 6.825e-06 prot_P16219 [extracellular] + pmet_FAOXC150m [mitochondria] -> 6 acetyl-CoA [mitochondria] + 6 FADH2 [mitochondria] + 6 H+ [mitochondria] + 6 NADH [mitochondria] + propanoyl-CoA [mitochondria] | several | - | ACADS | -
FAOXC15C13mNo1: Fatty Acid Beta Oxidation (C15->C13), Mitochondrial (No1) | CoA [mitochondria] + FAD [mitochondria] + H2O [mitochondria] + NAD+ [mitochondria] + pentadecanoyl-CoA [mitochondria] + 6.825e-06 prot_P49748 [extracellular] + 6.825e-06 prot_P40939 [extracellular] + 6.825e-06 prot_P55084 [extracellular] -> acetyl-CoA [mitochondria] + FADH2 [mitochondria] + H+ [mitochondria] + NADH [mitochondria] + Tridecanoyl Coenzyme A [mitochondria] | several | - | ACADVL and HADHA and HADHB | -
FAOXC13C11mNo1: Fatty Acid Beta Oxidation (C13->C11), Mitochondrial (No1) | CoA [mitochondria] + FAD [mitochondria] + H2O [mitochondria] + NAD+ [mitochondria] + Tridecanoyl Coenzyme A [mitochondria] + 6.825e-06 prot_P49748 [extracellular] + 6.825e-06 prot_P40939 [extracellular] + 6.825e-06 prot_P55084 [extracellular] -> acetyl-CoA [mitochondria] + FADH2 [mitochondria] + H+ [mitochondria] + NADH [mitochondria] + Undecanoyl Coenzyme A [mitochondria] | several | - | ACADVL and HADHA and HADHB | -
FAOXC11C9mNo1: Fatty Acid Beta Oxidation (C11->C9), Mitochondrial (No1) | CoA [mitochondria] + FAD [mitochondria] + H2O [mitochondria] + NAD+ [mitochondria] + Undecanoyl Coenzyme A [mitochondria] + 1.5288e-07 prot_P11310 [extracellular] + 1.5288e-07 prot_P30084 [extracellular] + 1.5288e-07 prot_Q16836 [extracellular] + 1.5288e-07 prot_P42765 [extracellular] -> acetyl-CoA [mitochondria] + FADH2 [mitochondria] + H+ [mitochondria] + NADH [mitochondria] + Nonanoyl Coenzyme A [mitochondria] | several | - | ACADM and ECHS1 and HADH and ACAA2 | -
FAOXC9C7mNo1: Fatty Acid Beta Oxidation (C9->C7), Mitochondrial (No1) | CoA [mitochondria] + FAD [mitochondria] + H2O [mitochondria] + NAD+ [mitochondria] + Nonanoyl Coenzyme A [mitochondria] + 1.5288e-07 prot_P11310 [extracellular] + 1.5288e-07 prot_P30084 [extracellular] + 1.5288e-07 prot_Q16836 [extracellular] + 1.5288e-07 prot_P42765 [extracellular] -> acetyl-CoA [mitochondria] + FADH2 [mitochondria] + H+ [mitochondria] + NADH [mitochondria] + Heptanoyl Coenzyme A [mitochondria] | several | - | ACADM and ECHS1 and HADH and ACAA2 | -
FAOXC7C5mNo1: Fatty Acid Beta Oxidation (C7->C5), Mitochondrial (No1) | CoA [mitochondria] + FAD [mitochondria] + H2O [mitochondria] + NAD+ [mitochondria] + Heptanoyl Coenzyme A [mitochondria] + 1.5288e-07 prot_P11310 [extracellular] + 1.5288e-07 prot_P30084 [extracellular] + 1.5288e-07 prot_Q16836 [extracellular] + 1.5288e-07 prot_P42765 [extracellular] -> acetyl-CoA [mitochondria] + FADH2 [mitochondria] + H+ [mitochondria] + NADH [mitochondria] + Pentanoyl Coenzyme A [mitochondria] | several | - | ACADM and ECHS1 and HADH and ACAA2 | -
FAOXC5C3xNo1: Fatty Acid Beta Oxidation (C5->C3), Mitochondrial (No1) | CoA [mitochondria] + FAD [mitochondria] + H2O [mitochondria] + NAD+ [mitochondria] + Pentanoyl Coenzyme A [mitochondria] + 1.5288e-07 prot_P16219 [extracellular] + 1.5288e-07 prot_P30084 [extracellular] + 1.5288e-07 prot_Q16836 [extracellular] + 1.5288e-07 prot_P42765 [extracellular] -> acetyl-CoA [mitochondria] + FADH2 [mitochondria] + H+ [mitochondria] + NADH [mitochondria] + propanoyl-CoA [mitochondria] | several | - | ACADS and ECHS1 and HADH and ACAA2 | -
FAOXC182C162mNo1: Fatty Acid Beta Oxidation (C18:2->C16:2), Mitochondrial (No1) | CoA [mitochondria] + FAD [mitochondria] + H2O [mitochondria] + linoleoyl-CoA [mitochondria] + NAD+ [mitochondria] + 6.825e-06 prot_P49748 [extracellular] + 6.825e-06 prot_P40939 [extracellular] + 6.825e-06 prot_P55084 [extracellular] -> acetyl-CoA [mitochondria] + FADH2 [mitochondria] + H+ [mitochondria] + NADH [mitochondria] + 7,10-Hexadecadienoyl Coenzyme A [mitochondria] | several | - | ACADVL and HADHA and HADHB | -
FAOXC162C142mNo1: Fatty Acid Beta Oxidation (C16:2->C14:2), Mitochondrial (No1) | CoA [mitochondria] + FAD [mitochondria] + H2O [mitochondria] + NAD+ [mitochondria] + 7,10-Hexadecadienoyl Coenzyme A [mitochondria] + 6.825e-06 prot_P49748 [extracellular] + 6.825e-06 prot_P40939 [extracellular] + 6.825e-06 prot_P55084 [extracellular] -> acetyl-CoA [mitochondria] + FADH2 [mitochondria] + H+ [mitochondria] + NADH [mitochondria] + 5,8-Tetradecadienoyl Coenzyme A [mitochondria] | several | - | ACADVL and HADHA and HADHB | -